Pathway: Biosynthesis of nucleotide sugars - Listeria monocytogenes WSLC1042 (serotype 4b)
KEGG pathway lmox01250
Organism: Listeria monocytogenes WSLC1042 (serotype 4b) (Prokaryotes > Bacteria > Bacilli > Listeria)
Derived from the reference map by orthology, which does not show that the pathway is active here.
Class: Pathway map

UDP-MurNAc biosynthesis, Fru-6P => UDP-MurNAc (module M00995, complete in this genome):
(1) D-Fructose 6-phosphate => D-Glucosamine 6-phosphate. L-Glutamine + D-Fructose 6-phosphate <=> L-Glutamate + D-Glucosamine 6-phosphate (R00768, EC 2.6.1.16). Catalysed by glutamine---fructose-6-phosphate transaminase (isomerizing): AX24_01000.
(2) D-Glucosamine 6-phosphate => alpha-D-Glucosamine 1-phosphate. alpha-D-Glucosamine 1-phosphate <=> D-Glucosamine 6-phosphate (R02060, EC 5.4.2.10). Catalysed by phosphoglucosamine mutase: AX24_08455.
(3) alpha-D-Glucosamine 1-phosphate => N-Acetyl-alpha-D-glucosamine 1-phosphate. Acetyl-CoA + alpha-D-Glucosamine 1-phosphate <=> CoA + N-Acetyl-alpha-D-glucosamine 1-phosphate (R05332, EC 2.3.1.157). Catalysed by bifunctional UDP-N-acetylglucosamine pyrophosphorylase / glucosamine-1-phosphate N-acetyltransferase: glmU (AX24_13600).
(4) N-Acetyl-alpha-D-glucosamine 1-phosphate => UDP-N-acetyl-alpha-D-glucosamine. UTP + N-Acetyl-alpha-D-glucosamine 1-phosphate <=> Diphosphate + UDP-N-acetyl-alpha-D-glucosamine (R00416, EC 2.7.7.23). Catalysed by bifunctional UDP-N-acetylglucosamine pyrophosphorylase / glucosamine-1-phosphate N-acetyltransferase: glmU.
(5) UDP-N-acetyl-alpha-D-glucosamine => UDP-N-acetyl-3-(1-carboxyvinyl)-D-glucosamine. Phosphoenolpyruvate + UDP-N-acetyl-alpha-D-glucosamine <=> UDP-N-acetyl-3-(1-carboxyvinyl)-D-glucosamine + Orthophosphate (R00660, EC 2.5.1.7). Catalysed by UDP-N-acetylglucosamine 1-carboxyvinyltransferase: AX24_10575, AX24_10710.
(6) UDP-N-acetyl-3-(1-carboxyvinyl)-D-glucosamine => UDP-N-acetylmuramate. UDP-N-acetylmuramate + NAD+ <=> UDP-N-acetyl-3-(1-carboxyvinyl)-D-glucosamine + NADH + H+ (R03191, EC 1.3.1.98). Catalysed by UDP-N-acetylmuramate dehydrogenase: murB (AX24_04585). Alternatively: UDP-N-acetylmuramate + NADP+ <=> UDP-N-acetyl-3-(1-carboxyvinyl)-D-glucosamine + NADPH + H+ (R03192, EC 1.3.1.98). Catalysed by UDP-N-acetylmuramate dehydrogenase: murB.

UDP-Glc biosynthesis, Glc => UDP-Glc (module M00549, complete in this genome):
(1) alpha-D-Glucose => alpha-D-Glucose 6-phosphate. ATP + alpha-D-Glucose <=> ADP + alpha-D-Glucose 6-phosphate (R01786, EC 2.7.1.2). Catalysed by glucokinase: AX24_04150.
(2) alpha-D-Glucose 6-phosphate => D-Glucose 1-phosphate. D-Glucose 1-phosphate <=> alpha-D-Glucose 6-phosphate (R00959, EC 5.4.2.2). Catalysed by phosphoglucomutase: AX24_10300.
(3) D-Glucose 1-phosphate => UDP-glucose. UTP + D-Glucose 1-phosphate <=> Diphosphate + UDP-glucose (R00289, EC 2.7.7.9). Catalysed by UTP--glucose-1-phosphate uridylyltransferase: AX24_02815.

GDP-Man biosynthesis, Fru-6P => GDP-Man (module M01000, partly present):
(1) D-Fructose 6-phosphate <=> D-Mannose 6-phosphate. D-Mannose 6-phosphate <=> D-Fructose 6-phosphate (R00772, EC 5.3.1.8). Catalysed by mannose-6-phosphate isomerase: AX24_08415.
(2) D-Mannose 6-phosphate <=> D-Mannose 1-phosphate (R01818, EC 5.4.2.8). Catalysed by phosphomannomutase: AX24_01660.
(3) D-Mannose 1-phosphate => GDP-mannose. Reaction R00885. No gene is listed for this step.

Further reactions:
* UDP-N-acetyl-alpha-D-glucosamine <=> UDP-N-acetyl-D-mannosamine (R00420, EC 5.1.3.14). Catalysed by UDP-N-acetylglucosamine 2-epimerase (non-hydrolysing): AX24_10640.
* UDP-glucose <=> UDP-alpha-D-galactose (R00291, EC 5.1.3.2). Catalysed by UDP-glucose 4-epimerase: AX24_10310.
* alpha-D-Glucose 6-phosphate <=> D-Fructose 6-phosphate (R13199, EC 5.3.1.9). Catalysed by glucose-6-phosphate isomerase: AX24_09730.
* D-Fructose => D-Fructose 6-phosphate. ATP + D-Fructose <=> ADP + D-Fructose 6-phosphate (R00760, EC 2.7.1.4). Catalysed by fructokinase: AX24_01360.

Modules complete in this genome:
* UDP-Glc biosynthesis, Glc => UDP-Glc (M00549)
* UDP-GlcNAc biosynthesis, prokaryotes, Fru-6P => UDP-GlcNAc (M00909)
* UDP-MurNAc biosynthesis, Fru-6P => UDP-MurNAc (M00995)
